Galactose metabolism in Lactobacillus plantarum (strain ATCC BAA-793 / NCIMB 8826 / WCFS1)
Subsystem of Path2Models BMID000000141951, a genome-scale metabolic model of Lactobacillus plantarum (strain ATCC BAA-793 / NCIMB 8826 / WCFS1). It holds 28 reactions and 31 genes.
The model assigns no subsystems; reactions are grouped by the KEGG pathway of their KEGG reaction, so a group may be only a fragment of its pathway. Arrows are two-way because the pipeline did not curate directions.

reaction | equation | compartment | EC | gene rule | PMID
MNXR34277_i: alpha-D-Glucose 1-phosphate 1,6-phosphomutase | alpha-D-glucose 6-phosphate(2-) <=> alpha-D-glucose 1-phosphate(2-) | intracellular | 5.4.2.10, 5.4.2.2, 5.4.2.5, 5.4.2.6, 5.4.2.8 | lp_0764 | -
MNXR37123_i: UTP:alpha-D-glucose-1-phosphate uridylyltransferase | H(+) + diphosphate(3-) + UDP-D-glucose(2-) <=> H(+) + UTP (3-) + alpha-D-glucose 1-phosphate(2-) | intracellular | 2.7.7.9 | lp_0757 | -
MNXR56013_i: UDP-glucose:alpha-D-galactose-1-phosphate uridylyltransferase | alpha-D-galactose 1-phosphate(2-) + UDP-D-glucose(2-) <=> alpha-D-glucose 1-phosphate(2-) + UDP-alpha-D-galactose | intracellular | 2.7.7.12 | lp_3480 | -
MNXR55998_i: UDP-glucose 4-epimerase | UDP-D-glucose(2-) <=> UDP-alpha-D-galactose | intracellular | 5.1.3.2 | lp_0709 or lp_1200 or lp_2105 or lp_3481 | -
MNXR55540_i: UTP:alpha-D-galactose-1-phosphate uridylyltransferase | H(+) + diphosphate(3-) + UDP-alpha-D-galactose <=> H(+) + UTP (3-) + alpha-D-galactose 1-phosphate(2-) | intracellular | 2.7.7.10 | lp_3480 | -
MNXR32659_i: ATP:D-galactose 1-phosphotransferase | H(+) + alpha-D-galactose 1-phosphate(2-) + ADP <=> ATP + D-galactopyranose | intracellular | 2.7.1.6 | lp_3482 | -
MNXR35877_i: R03634 | raffinose + D-galactopyranose <=> stachyose + H2O | intracellular | 3.2.1.22 | lp_3485 | -
MNXR59507_i: Stachyose fructohydrolase | stachyose + H2O <=> beta-D-fructofuranose + manninotriose | intracellular | 3.2.1.26 | lp_0187 | -
MNXR59878_i: R05549 | melibiose + D-galactopyranose <=> manninotriose + H2O | intracellular | 3.2.1.22 | lp_3485 | -
MNXR55928_i: sucrose glucohydrolase | sucrose + H2O <=> beta-D-fructofuranose + D-glucopyranose | intracellular | 3.2.1.10, 3.2.1.20, 3.2.1.26, 3.2.1.48 | lp_0174 or lp_0189 or lp_0193 or lp_3220 or lp_3534 or lp_3627 | -
MNXR55876_i: Raffinose fructohydrolase | H2O + raffinose <=> melibiose + beta-D-fructofuranose | intracellular | 3.2.1.26 | lp_0187 | -
MNXR31035_i: melibiose galactohydrolase | melibiose + H2O <=> D-glucopyranose + D-galactopyranose | intracellular | 3.2.1.20, 3.2.1.22 | lp_3485 | -
MNXR32322_i: Raffinose galactohydrolase | H2O + raffinose <=> sucrose + D-galactopyranose | intracellular | 3.2.1.22 | lp_3485 | -
MNXR31560_i: Galactosylglycerol galactohydrolase | H2O + 3-beta-D-galactosyl-sn-glycerol <=> alditol + D-galactopyranose | intracellular | 3.2.1.22 | lp_3485 | -
MNXR31168_i: Epimelibiose galactohydrolase | H2O + Epimelibiose <=> D-mannopyranose + D-galactopyranose | intracellular | 3.2.1.22 | lp_3485 | -
MNXR55703_i: Melibiitol galactohydrolase | H2O + 1-O-β-D-glucopyranosyl-D-mannitol <=> D-glucitol + D-galactopyranose | intracellular | 3.2.1.22 | lp_3485 | -
MNXR31508_i: 3-O-alpha-D-Galactosyl-1D-myo-inositol galactohydrolase | H2O + alpha-D-galactosyl-(1->3)-1D-myo-inositol <=> myo-inositol + D-galactopyranose | intracellular | 3.2.1.22 | lp_3485 | -
MNXR35625_i: Lactose galactohydrolase | H2O + lactose <=> D-galactopyranose + alpha-D-glucose | intracellular | 3.2.1.108, 3.2.1.23 | lp_3483 or lp_3484 | -
MNXR14890_i: ATP:alpha-D-glucose 6-phosphotransferase | H(+) + alpha-D-glucose 6-phosphate(2-) + ADP <=> ATP + alpha-D-glucose | intracellular | 2.7.1.1, 2.7.1.2 | lp_1573 | -
MNXR14892_i: alpha-D-Glucose 6-phosphate phosphohydrolase | H2O + alpha-D-glucose 6-phosphate(2-) <=> phosphate + alpha-D-glucose | intracellular | 3.1.3.9 | lp_1573 | -
MNXR59222_i: Galactan galactohydrolase | H2O + galactan <=> galactan + D-galactopyranose | intracellular | 3.2.1.23 | lp_3469 or lp_3483 or lp_3484 | -
MNXR59464_i: UTP:D-Tagatose 6-phosphate 1-phosphotransferase | 2 H(+) + D-tagatose 1,6-bisphosphate + UDP <=> UTP (3-) + D-tagatofuranose 6-phosphate(2-) | intracellular | 2.7.1.11 | lp_1898 | -
MNXR4173_i: ATP:D-tagatose-6-phosphate 1-phosphotransferase | H(+) + D-tagatose 1,6-bisphosphate + ADP <=> ATP + D-tagatofuranose 6-phosphate(2-) | intracellular | 2.7.1.11, 2.7.1.144, 2.7.1.145, 2.7.1.56 | lp_1898 | -
MNXR59463_i: CTP:D-Tagatose 6-phosphate 1-phosphotransferase | 2 H(+) + D-tagatose 1,6-bisphosphate + CDP <=> CTP(3-) + D-tagatofuranose 6-phosphate(2-) | intracellular | 2.7.1.11 | lp_1898 | -
MNXR59465_i: ITP:D-Tagatose 6-phosphate 1-phosphotransferase | 2 H(+) + D-tagatose 1,6-bisphosphate + IDP <=> ITP(3-) + D-tagatofuranose 6-phosphate(2-) | intracellular | 2.7.1.11 | lp_1898 | -
MNXR16200_i: Protein-N(pai)-phosphohistidine:sugar N(pai)-phosphotransferase | 2 H(+) + galactitol 1-phosphate + Protein histidine <=> galactitol + Protein N(pi)-phospho-L-histidine | intracellular | 2.7.1.69 | lp_3546 or lp_3547 or lp_3548 or lp_3599 or lp_3600 or lp_3601 | -
MNXR60756_i: Protein-N(pai)-phosphohistidine:N-Acetyl-D-galactosamine N(pai)-phosphotransferase | 2 H(+) + Protein histidine + N-acetyl-D-galactosamine 6-phosphate <=> N-acetyl-D-galactosamine + Protein N(pi)-phospho-L-histidine | intracellular | 2.7.1.69 | lp_2647 | -
MNXR60757_i: Protein-N(pai)-phosphohistidine:D-Galactosamine N(pai)-phosphotransferase | 2 H(+) + D-galactosamine 6-phosphate + Protein histidine <=> Protein N(pi)-phospho-L-histidine + D-Chondrosamine | intracellular | 2.7.1.69 | lp_2647 or lp_2648 or lp_2649 or lp_2650 | -